One subsystem of Path2Models BMID000000140809, a genome-scale metabolic model of Rickettsia prowazekii str. RpGvF24: 1 reaction and 1 gene.
The model assigns no subsystems; reactions are grouped by the KEGG pathway of their KEGG reaction, so a group may be only a fragment of its pathway. Arrows are two-way because the pipeline did not curate directions.

reaction | equation | compartment | EC | gene rule | PMID
Protocatechuate:oxygen 3,4-oxidoreductase (decyclizing) | 2 H(+) + 3-carboxy-cis,cis-muconate(3-) <=> 3,4-dihydroxybenzoate + dioxygen | intracellular | 1.13.11.3 | MA7_01915 | -

Subsystem: Polycyclic aromatic hydrocarbon degradation